One subsystem of GCA_003697165.2 (dienerlab/2026_strain_course), a genome-scale metabolic model of an organism or community that the file does not name: 10 reactions and 4 genes.

- H2O + GTP => 2 H+ + Formate + 7,8-Dihydroneopterin 3'-triphosphate in the cytosol. GTP 7,8-8,9-dihydrolase (EC 3.5.4.16), encoded by CP033092_2_1685.
- H2O + Formamidopyrimidine nucleoside triphosphate <=> H+ + Formate + 2,5-Diaminopyrimidine nucleoside triphosphate in the cytosol. formamidopyrimidine nucleoside triphosphate amidohydrolase (EC 3.5.4.16), encoded by CP033092_2_1685.
- 2,5-Diaminopyrimidine nucleoside triphosphate <=> 2,5-Diamino-6-(5'-triphosphoryl-3',4'-trihydroxy-2'-oxopentyl)- amino-4-oxopyrimidine in the cytosol. 2,5-Diaminopyrimidine nucleoside triphosphate mutase (EC 3.5.4.16), encoded by CP033092_2_1685.
- 2,5-Diamino-6-(5'-triphosphoryl-3',4'-trihydroxy-2'-oxopentyl)- amino-4-oxopyrimidine => H2O + 7,8-Dihydroneopterin 3'-triphosphate in the cytosol. 2-Amino-4-hydroxy-6-(erythro-1,2,3-trihydroxypropyl) dihydropteridine triphosphate hydrolase (EC 3.5.4.16), encoded by CP033092_2_1685.
- H2O + 7,8-Dihydroneopterin 3'-triphosphate => PPi + H+ + Dihydroneopterin phosphate in the cytosol. Dihydroneopterin triphosphate pyrophosphatase (EC 3.6.1.67), encoded by CP033092_2_2028.
- Phosphate + Dihydroneopterin <=> H2O + Dihydroneopterin phosphate in the cytosol. Dihydroneopterin monophosphate dephosphorylase (EC 3.6.1.-), no gene assigned.
- H2O + GTP => H+ + Formamidopyrimidine nucleoside triphosphate in the cytosol. GTP 8,9-hydrolase (EC 3.5.4.16), encoded by CP033092_2_1685.
- Dihydroneopterin => Glycolaldehyde + 6-hydroxymethyl dihydropterin in the cytosol. 2-amino-4-hydroxy-6-(D-erythro-1,2,3-trihydroxypropyl)-7,8-dihydropteridine glycolaldehyde-lyase (EC 4.1.2.25), encoded by CP033092_2_642.
- ATP + 6-hydroxymethyl dihydropterin => H+ + AMP + 2-Amino-4-hydroxy-6-hydroxymethyl-7-8-dihydropteridinediphosphate in the cytosol. ATP:2-amino-4-hydroxy-6-hydroxymethyl-7,8-dihydropteridine 6'-pyrophosphotransferase (EC 2.7.6.3), encoded by CP033092_2_3626.
- ATP + 2-amino-6-[1-hydroxyethyl]-7-methyl-7,8-dihydropterin => 2 H+ + AMP + [1-(2-amino-7-methyl-4-oxo-7,8-dihydro-3H-pteridin-6-yl)]ethyl diphosphate in the cytosol. 2-amino-4-hydroxy-6-hydroxymethyldihydropteridine diphosphokinase (EC 2.7.6.3), encoded by CP033092_2_3626.

Genes: CP033092_2_1685, CP033092_2_3626, CP033092_2_642, CP033092_2_2028

Subsystem: 6-hydroxymethyl-dihydropterin diphosphate biosynthesis I